One subsystem of AGORA2 Cutibacterium acnes HL078PA1, a genome-scale metabolic model of Cutibacterium acnes HL078PA1, version 2.01: 4 reactions and 6 genes.

1. Diphosphomevalonate Decarboxylase, Cytosol
   (R)-5-Diphosphomevalonate + ATP => ADP + Carbon dioxide + Isopentenyl diphosphate + hydrogenphosphate  (cytosol)
   Genes: WP_002519989.1

2. Isopentenyl-Diphosphate D-Isomerase, EC 5.3.3.2
   Isopentenyl diphosphate <=> Dimethylallyl diphosphate  (cytosol)
   Genes: WP_002516279.1 or HMPREF9569_RS10850

3. (2E,6E)-farnesyl-diphosphate diphosphate-lyase(alpha-farnesene-forming)
   Farnesyl diphosphate <=> alpha-Farnesene + Diphosphate  (cytosol)
   Genes: WP_002517990.1 or HMPREF9569_RS04150

4. Mevalonate Kinase (ATP) Cytosol
   ATP + (R)-mevalonate => (R)-5-phosphonatomevalonate(3-) + ADP + proton  (cytosol)
   Genes: HMPREF9569_RS12870

Subsystem: Squalene and cholesterol synthesis